Pathway: Two-component system - Ureaplasma parvum serovar 3 SV3F4
KEGG pathway upr02020
Organism: Ureaplasma parvum serovar 3 SV3F4 (Prokaryotes > Bacteria > Mycoplasmatota > Ureaplasma)
Derived from the reference map by orthology, which does not show that the pathway is active here.
Only part of this genome's gene assignments is listed here.
Class: Environmental Information Processing > Signal transduction

Genes:
* UP3_c0539: phosphate transport system substrate-binding protein [K02040]
* UP3_c0132: chromosomal replication initiator protein [K02313]
